# Taurine and hypotaurine metabolism - Vreelandella aquamarina SCSIO 43005
KEGG pathway hmd00430
Organism: Vreelandella aquamarina SCSIO 43005 (Prokaryotes > Bacteria > other Gammaproteobacteria > Vreelandella)
Derived from the reference map by orthology, which does not show that the pathway is active here.
Class: Metabolism > Metabolism of other amino acids

Phosphate acetyltransferase-acetate kinase pathway, acetyl-CoA => acetate (module M00579, complete in this genome):
Step 1: Acetyl-CoA <=> Acetyl phosphate. Acetyl-CoA + Orthophosphate <=> CoA + Acetyl phosphate (R00230, EC 2.3.1.8). Catalysed by phosphate acetyltransferase: CTT34_04645.
Step 2: Acetyl phosphate <=> Acetate. ATP + Acetate <=> ADP + Acetyl phosphate (R00315, EC 2.7.2.1). Catalysed by acetate kinase: CTT34_04650.

Further reactions:
L-Glutamate => 2-Oxoglutarate. L-Glutamate + NAD+ + H2O <=> 2-Oxoglutarate + Ammonia + NADH + H+ (R00243, EC 1.4.1.2). Catalysed by glutamate dehydrogenase: CTT34_05720.
Taurine => 5-L-Glutamyl-taurine. (5-L-Glutamyl)-peptide + Taurine <=> Peptide + 5-L-Glutamyl-taurine (R01687, EC 2.3.2.2). Catalysed by gamma-glutamyltranspeptidase / glutathione hydrolase: CTT34_04390.
L-Alanine <=> Pyruvate. L-Alanine + NAD+ + H2O <=> Pyruvate + Ammonia + NADH + H+ (R00396, EC 1.4.1.1). Catalysed by alanine dehydrogenase: ald (CTT34_02745).

Modules complete in this genome:
Phosphate acetyltransferase-acetate kinase pathway, acetyl-CoA => acetate (M00579)
